iSFV_1184 (pascalaldo/bigg_models_data): Unassigned
Organism: an organism or community that the file does not name
28 reactions and 31 genes.

1. aconitate isomerase (spontaneous) (ACONIs), EC 5.3.3.7
   trans-Aconitate <-> cis-Aconitate  (cytosol)
   Genes: none (spontaneous)

2. Trans-aconitate methyltransferase (ACONMT), EC 2.1.1.144
   S-Adenosyl-L-methionine + trans-Aconitate -> E-3-carboxy-2-pentenedioate 6-methyl ester + S-Adenosyl-L-homocysteine  (cytosol)
   Genes: SFV_1576

3. apolipoprotein N-acyltransferase (phosphatidylethanolamine, periplasm) (ALPATE160pp)
   applipoprotein + phosphatidylethanolamine (dihexadecanoyl, n-C16:0) -> 2-Acyl-sn-glycero-3-phosphoethanolamine (n-C16:0) + lipoprotein  (periplasm)
   Genes: SFV_0670 and SFV_1700

4. apolipoprotein N-acyltransferase (phosphatidylglycerol, periplasm) (ALPATG160pp)
   applipoprotein + Phosphatidylglycerol (dihexadecanoyl, n-C16:0) -> 2-Acyl-sn-glycero-3-phosphoglycerol (n-C16:0) + lipoprotein  (periplasm)
   Genes: SFV_0670 and SFV_1700

5. ATP maintenance requirement (ATPM), EC 3.6.1.15, 3.6.1.3, 3.6.1.5
   H2O + ATP -> H+ + Phosphate + ADP  (cytosol)

6. catalase (CAT), EC 1.11.1.21, 1.11.1.6
   2 Hydrogen peroxide -> 2 H2O + O2  (cytosol)
   Genes: SFV_1488 or SFV_4012 Closed in the default model.

7. Carbamate kinase (CBMKr), EC 2.7.2.2
   ATP + CO2 + Ammonium <-> 2 H+ + Carbamoyl phosphate + ADP  (cytosol)
   Genes: SFV_0479

8. choline dehydrogenase (CHOLD), EC 1.1.1, 1.1.1.1
   Nicotinamide adenine dinucleotide + Choline -> Betaine aldehyde + H+ + Nicotinamide adenine dinucleotide - reduced  (cytosol)
   Genes: SFV_0322

9. betaine-aldehyde dehydrogenase (BETALDHx), EC 1.2.1.8
   Nicotinamide adenine dinucleotide + H2O + Betaine aldehyde -> 2 H+ + Glycine betaine + Nicotinamide adenine dinucleotide - reduced  (cytosol)
   Genes: SFV_0323

10. betaine-aldehyde dehydrogenase (BETALDHy), EC 1.2.1.8
   Nicotinamide adenine dinucleotide phosphate + H2O + Betaine aldehyde -> 2 H+ + Glycine betaine + Nicotinamide adenine dinucleotide phosphate - reduced  (cytosol)
   Genes: SFV_0323

11. Cyanide sulfurtransferase (CYANST), EC 2.8.1.1
   Thiosulfate + Hydrogen cyanide -> Thiocyanate + Sulfite + H+  (cytosol)
   Genes: SFV_3432

12. DsbA protein reoxidation reaction (aerobic) (DSBAO1)
   periplasmic protein disulfide isomerase I (reduced) [periplasm] + Ubiquinone-8 [cytosol] -> periplasmic protein disulfide isomerase I (oxidized) [periplasm] + Ubiquinol-8 [cytosol]
   Genes: SFV_3641 and SFV_1192

13. DsbA protein reoxidation reaction (anaerobic) (DSBAO2)
   Menaquinone 8 [cytosol] + periplasmic protein disulfide isomerase I (reduced) [periplasm] -> Menaquinol 8 [cytosol] + periplasmic protein disulfide isomerase I (oxidized) [periplasm]
   Genes: SFV_3641 and SFV_1192

14. DsbC:glutathione thiotransferase (DSBCGT)
   2 Reduced glutathione + protein disulfide isomerase II (oxidized) -> Oxidized glutathione + protein disulfide isomerase II (reduced)  (periplasm)
   Genes: SFV_2941

15. DsbD reductase (DSBDR)
   Reduced thioredoxin + fused thiol:disulfide interchange protein (oxidized) -> fused thiol:disulfide interchange protein (reduced) + Oxidized thioredoxin  (cytosol)
   Genes: (SFV_4292 and SFV_2645) or (SFV_4292 and SFV_3723)

16. DsbG:glutathione thiotransferase (DSBGGT)
   2 Reduced glutathione + periplasmic disulfide isomerase/thiol-disulphide oxidase (oxidized) -> periplasmic disulfide isomerase/thiol-disulphide oxidase (reduced) + Oxidized glutathione  (periplasm)
   Genes: SFV_0558

17. flavodoxin reductase (NADPH) (FLDR2)
   2 flavodoxin semi oxidized + Nicotinamide adenine dinucleotide phosphate - reduced -> 2 Flavodoxin reduced + H+ + Nicotinamide adenine dinucleotide phosphate  (cytosol)
   Genes: (SFV_0647 and SFV_3995) or (SFV_2943 and SFV_3995)

18. glutaredoxin reductase (GRXR), EC 1.8.4.2
   glutaredoxin (oxidized) + 2 Reduced glutathione -> Oxidized glutathione + glutaredoxin (reduced)  (cytosol)
   Genes: SFV_1086 or SFV_3921 or SFV_1676 or SFV_0834

19. glutathione peridoxase (GTHPi), EC 1.11.1.9
   2 Reduced glutathione + Hydrogen peroxide -> 2 H2O + Oxidized glutathione  (cytosol)
   Genes: SFV_1513

20. HCO3 equilibration reaction (HCO3E), EC 4.2.1.1
   CO2 + H2O <-> Bicarbonate + H+  (cytosol)
   Genes: SFV_0117

21. oxamate transcarbamoylase (OXAMTC), EC 2.1.3.5
   Oxalureate + Phosphate -> Carbamoyl phosphate + Oxamate  (cytosol)

22. Phosphonate hydrogenase (periplasm) (PPTHpp)
   H2O + Phosphonate -> Phosphate + H2  (periplasm)
   Genes: SFV_0346

23. Selenophosphate synthase (SELNPS), EC 2.7.9.3
   ATP + H2O + Selenide -> AMP + Phosphate + Selenophosphate  (cytosol)
   Genes: SFV_1453

24. superoxide dismutase (SPODM), EC 1.15.1.1
   2 H+ + 2 Superoxide anion -> Hydrogen peroxide + O2  (cytosol)
   Genes: SFV_3587 or SFV_1678 Closed in the default model.

25. superoxide dismutase (SPODMpp), EC 1.15.1.1
   2 Superoxide anion + 2 H+ -> Hydrogen peroxide + O2  (periplasm)
   Genes: SFV_1666 Closed in the default model.

26. hydrogen peroxide reductase (thioredoxin) (THIORDXi), EC 1.11.1.15, 1.11.1.16
   Reduced thioredoxin + Hydrogen peroxide -> Oxidized thioredoxin + 2 H2O  (cytosol)
   Genes: (SFV_2525 and SFV_3723) or (SFV_2525 and SFV_2645) or SFV_1513

27. uricase (URIC), EC 1.7.3.3
   O2 + Urate + 2 H2O -> Allantoin + CO2 + Hydrogen peroxide  (cytosol)

28. flavodoxin reductase NADPH (FLDR), EC 1.19.1.1, 1.19.1.
   flavodoxin-oxidized + H+ + Nicotinamide adenine dinucleotide phosphate - reduced -> flavodoxin-reduced + Nicotinamide adenine dinucleotide phosphate  (cytosol)
   Genes: (SFV_0647 and SFV_3995) or (SFV_2943 and SFV_3995)